One subsystem of Path2Models BMID000000141574, a genome-scale metabolic model of Bacillus megaterium (strain DSM 319): 16 reactions and 11 genes.
The model assigns no subsystems; reactions are grouped by the KEGG pathway of their KEGG reaction, so a group may be only a fragment of its pathway. Arrows are two-way because the pipeline did not curate directions.

1. ATP:pyridoxal 5'-phosphotransferase, EC 2.7.1.35
   H(+) + pyridoxamine 5'-phosphate(1-) + ADP <-> ATP + pyridoxaminium(1+)  (intracellular)
   Genes: BMD_5201
   KEGG R02493

2. pyridoxamine-5'-phosphate phosphohydrolase, EC 3.1.3.74
   H2O + pyridoxamine 5'-phosphate(1-) <-> pyridoxaminium(1+) + phosphate  (intracellular)
   Genes: BMD_5201
   KEGG R02494

3. ATP:pyridoxine 5'-phosphotransferase, EC 2.7.1.-, 2.7.1.35
   H(+) + pyridoxine 5'-phosphate(2-) + ADP <-> ATP + pyridoxine  (intracellular)
   Genes: BMD_5201
   KEGG R01909

4. pyridoxine-5'-phosphate phosphohydrolase, EC 3.1.3.74
   H2O + pyridoxine 5'-phosphate(2-) <-> pyridoxine + phosphate  (intracellular)
   Genes: BMD_5201
   KEGG R01911

5. Pyridoxamine-5'-phosphate:oxygen oxidoreductase (deaminating), EC 1.4.3.5
   H2O + pyridoxamine 5'-phosphate(1-) + dioxygen <-> NH4(+) + pyridoxal 5'-phosphate + hydrogen peroxide  (intracellular)
   Genes: MetaCyc_GIVX_1344_MONOMER or MetaCyc_GIVX_3836_MONOMER
   KEGG R00277

6. Pyridoxal 5-phosphate synthase, EC 4.3.3.6
   H(+) + pyridoxal 5'-phosphate + 3 H2O + L-glutamate + phosphate <-> D-ribulose 5-phosphate(2-) + L-glutamine zwitterion + D-glyceraldehyde 3-phosphate  (intracellular)
   Genes: BMD_0016 or BMD_0015
   KEGG R07456

7. ATP:pyridoxal 5'-phosphotransferase, EC 2.7.1.35
   H(+) + pyridoxal 5'-phosphate + ADP <-> ATP + pyridoxal  (intracellular)
   Genes: BMD_5201
   KEGG R00174

8. pyridoxal-5'-phosphate phosphohydrolase, EC 3.1.3.74
   pyridoxal + phosphate <-> pyridoxal 5'-phosphate + H2O  (intracellular)
   Genes: BMD_5201
   KEGG R00173

9. Pyridoxine 5-phosphate:oxygen oxidoreductase, EC 1.4.3.5
   dioxygen + pyridoxine 5'-phosphate(2-) <-> pyridoxal 5'-phosphate + hydrogen peroxide  (intracellular)
   Genes: MetaCyc_GIVX_1344_MONOMER or MetaCyc_GIVX_3836_MONOMER
   KEGG R00278

10. R07406, EC 1.1.1.262
   2 H(+) + (2S)-2-amino-3-oxo-4-(phosphonatooxy)butanoate <-> 3-ammonio-2-oxopropyl phosphate(1-) + CO(2)  (intracellular)
   KEGG R07406

11. pyridoxine 5'-phosphate synthase, EC 2.6.99.2
   H(+) + 2 H2O + pyridoxine 5'-phosphate(2-) + phosphate <-> 3-ammonio-2-oxopropyl phosphate(1-) + 1-deoxy-D-xylulose 5-phosphate(2-)  (intracellular)
   KEGG R05838

12. O-Phospho-4-hydroxy-L-threonine phospho-lyase (adding water), EC 4.2.3.1
   H2O + 4-(phosphonooxy)-L-threonine <-> 4-hydroxy-L-threonine + phosphate  (intracellular)
   Genes: BMD_3406 or BMD_4961
   KEGG R05086

13. O-Phospho-4-hydroxy-L-threonine:2-oxoglutarate aminotransferase, EC 2.6.1.52
   2-oxoglutarate + 4-(phosphonooxy)-L-threonine <-> (R)-3-hydroxy-2-oxo-4-(phosphonatoooxy)butanoate + L-glutamate  (intracellular)
   Genes: BMD_0588 or MetaCyc_GIVX_588_MONOMER
   KEGG R05085

14. 4-phospho-D-erythronate:NAD+ 2-oxidoreductase, EC 1.1.1.290
   H(+) + NADH(2-) + (R)-3-hydroxy-2-oxo-4-(phosphonatoooxy)butanoate <-> 4-O-phosphonato-D-erythronate(3-) + NAD(+)  (intracellular)
   Genes: MetaCyc_GIVX_4351_MONOMER
   KEGG R04210

15. D-erythrose 4-phosphate:NAD+ oxidoreductase, EC 1.2.1.72
   H2O + D-erythrose 4-phosphate(2-) + NAD(+) <-> 2 H(+) + NADH(2-) + 4-O-phosphonato-D-erythronate(3-)  (intracellular)
   Genes: MetaCyc_GIVX_4746_MONOMER
   KEGG R01825

16. NAD-dependent threonine 4-phosphate dehydrogenase, EC 1.1.1.262
   2 H(+) + NADH(2-) + (2S)-2-amino-3-oxo-4-(phosphonatooxy)butanoate <-> 4-(phosphonooxy)-L-threonine + NAD(+)  (intracellular)
   KEGG R05681

Subsystem: Vitamin B6 metabolism